Serinicoccus-marinus (paromita98/RECONSTRUCTION-OF-GENOME-SCALE-METABOLIC-MODEL): L-aspartate degradation III (anaerobic)
Organism: Serinicoccus marinus
4 reactions and 3 genes.

1. L-Glutamate:ammonia ligase (ADP-forming), EC 6.3.1.2
   NH3 + ATP + L-Glutamate => Phosphate + H+ + ADP + L-Glutamine  (cytosol)
   Genes: NZ_CP043808_1_1088579_1087167 or NZ_CP043808_1_1919728_1918412

2. L-Aspartate ammonia-lyase, EC 4.3.1.1
   L-Aspartate => NH3 + Fumarate  (cytosol)
   Genes: NZ_CP043808_1_2001027_2002388

3. glutamine synthetase, putative, EC 6.3.1.2
   NH3 + ATP + Undecaprenyl-diphospho-N-acetylmuramoyl-(N-acetylglucosamine)-L-alanyl-D-glutamyl-L-lysyl-D-alanyl-D-alanine => Phosphate + H+ + ADP + Undecaprenyl-diphospho-N-acetylmuramoyl-(N-acetylglucosamine)-L-alanyl-D-glutaminyl-L-lysyl-D-alanyl-D-alanine  (cytosol)
   Genes: NZ_CP043808_1_1088579_1087167 or NZ_CP043808_1_1919728_1918412

4. glutamine synthetase, putative, EC 6.3.1.2
   NH3 + ATP + Undecaprenyl-diphospho-N-acetylmuramoyl--N-acetylglucosamine-L-ala-D-glu-meso-2-6-diaminopimeloyl-D-ala-D-ala => Phosphate + H+ + ADP + Undecaprenyl-diphospho-N-acetylmuramoyl-(N-acetylglucosamine)-L-alanyl-D-glutaminyl-meso-2,6-diaminopimeloyl-D-alanyl-D-alanine  (cytosol)
   Genes: NZ_CP043808_1_1088579_1087167 or NZ_CP043808_1_1919728_1918412

Genes: NZ_CP043808_1_1088579_1087167, NZ_CP043808_1_1919728_1918412, NZ_CP043808_1_2001027_2002388